# Cardiolipin Biosynthesis CL(22:5(7Z,10Z,13Z,16Z,19Z)/18:4(6Z,9Z,12Z,15Z)/18:1(9Z)/14:0) (SMP0708877)

Organism: Rattus norvegicus
Category: Metabolite Pathway / Metabolic

## Summary
Cardiolipin (CL) is an important component of the inner mitochondrial membrane where it constitutes about 20% of the total lipid composition. It is essential for the optimal function of numerous enzymes that are involved in mitochondrial energy metabolism (Wikipedia). Cardiolipin biosynthesis occurs mainly in the mitochondria, but there also exists an alternative synthesis route for CDP-diacylglycerol that takes place in the endoplasmic reticulum. This second route may supplement this pathway. All membrane-localized enzymes are coloured dark green in the image. First, dihydroxyacetone phosphate (or glycerone phosphate) from glycolysis is used by the cytosolic enzyme glycerol-3-phosphate dehydrogenase [NAD(+)] to synthesize sn-glycerol 3-phosphate. Second, the mitochondrial outer membrane enzyme glycerol-3-phosphate acyltransferase esterifies an acyl-group to the sn-1 position of sn-glycerol 3-phosphate to form 1-acyl-sn-glycerol 3-phosphate (lysophosphatidic acid or LPA). Third, the enzyme 1-acyl-sn-glycerol-3-phosphate acyltransferase converts LPA into phosphatidic acid (PA or 1,2-diacyl-sn-glycerol 3-phosphate) by esterifying an acyl-group to the sn-2 position of the glycerol backbone. PA is then transferred to the inner mitochondrial membrane to continue cardiolipin synthesis. Fourth, magnesium-dependent phosphatidate cytidylyltransferase catalyzes the conversion of PA into CDP-diacylglycerol. Fifth, CDP-diacylglycerol--glycerol-3-phosphate 3-phosphatidyltransferase synthesizes phosphatidylglycerophosphate (PGP). Sixth, phosphatidylglycerophosphatase and protein-tyrosine phosphatase dephosphorylates PGP to form phosphatidylglycerol (PG). Last, cardiolipin synthase catalyzes the synthesis of cardiolipin by transferring a phosphatidyl group from a second CDP-diacylglycerol to PG. It requires a divalent metal cation cofactor.

## References
PMID 15057822, PMID 22673903, PMID 15489334, PMID 15632090